2-Oxocarboxylic acid metabolism - Neophocaena asiaeorientalis asiaeorientalis (Yangtze finless porpoise)
KEGG pathway nasi01210
Organism: Neophocaena asiaeorientalis asiaeorientalis (Yangtze finless porpoise) (Eukaryotes > Animals > Mammals > Artiodactyla)
The steps and any description are KEGG's general ones. This genome's genes are matched to them by orthology.
Class: Pathway map

2-Oxocarboxylic acids, also called 2-oxo acids and alpha-keto acids, are the most elementary set of metabolites that includes pyruvate (2-oxopropanoate), 2-oxobutanoate, oxaloacetate (2-oxosuccinate) and 2-oxoglutarate. This diagram illustrates the architecture of chain extension and modification reaction modules for 2-oxocarboxylic acids. The chain extension module RM001 is a tricarboxylic pathway where acetyl-CoA derived carbon is used to extend the chain length by one. The chain modification modules RM002 (including RM032) and RM033, together with a reductive amination step (RC00006 or RC00036), generate basic and branched-chain amino acids, respectively. The modification module RM030 is used in the biosynthesis of glucosinolates, a class of plant secondary metabolites, for conversion to oxime followed by addition of thio-glucose moiety. Furthermore, the chain extension from 2-oxoadipate to 2-oxosuberate is followed by coenzyme B biosynthesis in methonogenic archaea.

Citrate cycle, first carbon oxidation, oxaloacetate => 2-oxoglutarate (module M00010, complete in this genome)
Step 1: Oxaloacetate + Acetyl-CoA => Citrate. Citrate + CoA <=> Acetyl-CoA + H2O + Oxaloacetate (R00351, EC 2.3.3.1). Catalysed by citrate synthase: CS (112394084).
Step 2: Citrate => Isocitrate. Citrate <=> cis-Aconitate + H2O (R01325, EC 4.2.1.3). Catalysed by aconitate hydratase: ACO2 (112394631), ACO1 (112405425). Then: Isocitrate <=> cis-Aconitate + H2O (R01900, EC 4.2.1.3). Catalysed by aconitate hydratase: ACO2, ACO1. Alternatively: Citrate <=> Isocitrate (R01324, EC 4.2.1.3). Catalysed by aconitate hydratase: ACO2, ACO1.
Step 3: Isocitrate => 2-Oxoglutarate. Isocitrate + NADP+ <=> Oxalosuccinate + NADPH + H+ (R01899, EC 1.1.1.42). Catalysed by isocitrate dehydrogenase: IDH1 (112395270), IDH2 (112414155). Then: Oxalosuccinate <=> 2-Oxoglutarate + CO2 (R00268, EC 1.1.1.42). Catalysed by isocitrate dehydrogenase: IDH1, IDH2. Alternatively: Isocitrate + NADP+ <=> 2-Oxoglutarate + CO2 + NADPH + H+ (R00267, EC 1.1.1.42). Catalysed by isocitrate dehydrogenase: IDH1, IDH2. Alternatively: Isocitrate + NAD+ <=> 2-Oxoglutarate + CO2 + NADH + H+ (R00709, EC 1.1.1.41). Catalysed by isocitrate dehydrogenase (NAD+): IDH3B (112398512), IDH3A (112405774), IDH3G (112406833), 112412850.

Further reactions
- 3-Methyl-2-oxobutanoic acid <=> L-Valine. L-Valine + 2-Oxoglutarate <=> 3-Methyl-2-oxobutanoic acid + L-Glutamate (R01214, EC 2.6.1.42). Catalysed by branched-chain amino acid aminotransferase: BCAT1 (112391780), BCAT2 (112415255).
- (S)-3-Methyl-2-oxopentanoic acid <=> L-Isoleucine. L-Isoleucine + 2-Oxoglutarate <=> (S)-3-Methyl-2-oxopentanoic acid + L-Glutamate (R02199, EC 2.6.1.42). Catalysed by branched-chain amino acid aminotransferase: BCAT1, BCAT2.
- L-Glutamate => N-Acetyl-L-glutamate. Acetyl-CoA + L-Glutamate <=> CoA + N-Acetyl-L-glutamate (R00259, EC 2.3.1.1). Catalysed by N-acetylglutamate synthase: NAGS (112410481).
- N-Acetylornithine => L-Ornithine. N-Acetylornithine + H2O <=> Acetate + L-Ornithine (R00669, EC 3.5.1.14). Catalysed by aminoacylase: ACY1 (112400560).
- 2-Oxoglutarate <=> L-Glutamate. L-Alanine + 2-Oxoglutarate <=> Pyruvate + L-Glutamate (R00258, EC 2.6.1.2). Catalysed by alanine transaminase: GPT (112397060), GPT2 (112404268).
- Links 2-Oxoglutarate + L-Phenylalanine and L-Glutamate + Phenylpyruvate. L-Phenylalanine + 2-Oxoglutarate <=> Phenylpyruvate + L-Glutamate (R00694, EC 2.6.1.1). Catalysed by aspartate aminotransferase, cytoplasmic: GOT1 (112392995), GOT1L1 (112413238); aspartate aminotransferase, mitochondrial: GOT2 (112403206).
- Links 2-Oxoglutarate + L-Tyrosine and L-Glutamate + 3-(4-Hydroxyphenyl)pyruvate. L-Tyrosine + 2-Oxoglutarate <=> 3-(4-Hydroxyphenyl)pyruvate + L-Glutamate (R00734, EC 2.6.1.1). Catalysed by aspartate aminotransferase, cytoplasmic: GOT1, GOT1L1; aspartate aminotransferase, mitochondrial: GOT2.
- 2-Oxoglutarate => Succinyl-CoA. 2-Oxoglutarate + CoA + NAD+ <=> Succinyl-CoA + CO2 + NADH + H+ (R08549, EC 1.2.1.105). Catalysed by 2-oxoglutarate dehydrogenase E1 component: OGDHL (112395718), OGDH (112399507); dihydrolipoyl dehydrogenase: DLD (112397923); 2-oxoglutarate dehydrogenase E2 component (dihydrolipoamide succinyltransferase): DLST (112394864).
- 2-Oxoadipate => Glutaryl-CoA. 2-Oxoadipate + CoA + NAD+ <=> Glutaryl-CoA + CO2 + NADH + H+ (R01933, EC 1.2.1.-). Catalysed by dihydrolipoyl dehydrogenase: DLD; 2-oxoglutarate dehydrogenase E2 component (dihydrolipoamide succinyltransferase): DLST; 2-oxoadipate dehydrogenase E1 component: DHTKD1 (112392454).
- 2-Oxoadipate <=> L-2-Aminoadipate. L-2-Aminoadipate + 2-Oxoglutarate <=> 2-Oxoadipate + L-Glutamate (R01939, EC 2.6.1.39). Catalysed by kynurenine/2-aminoadipate aminotransferase: AADAT (112403180), 112403186.
- Pyruvate => Acetyl-CoA. Pyruvate + CoA + NAD+ <=> Acetyl-CoA + CO2 + NADH + H+ (R00209, EC 1.2.1.104). Catalysed by pyruvate dehydrogenase E1 component subunit alpha: PDHA2 (112393810), PDHA1 (112394989); pyruvate dehydrogenase E1 component subunit beta: PDHB (112400505); dihydrolipoyl dehydrogenase: DLD; pyruvate dehydrogenase E2 component (dihydrolipoyllysine-residue acetyltransferase): DLAT (112405733).
- 3-Methyl-2-oxobutanoic acid => 2-Methylpropanoyl-CoA. 3-Methyl-2-oxobutanoic acid + CoA + NAD+ <=> 2-Methylpropanoyl-CoA + CO2 + NADH + H+ (R01210, EC 1.2.1.25). Catalysed by 2-oxoisovalerate dehydrogenase E1 component subunit alpha: BCKDHA (112415404); 2-oxoisovalerate dehydrogenase E1 component subunit beta: BCKDHB (112407970); dihydrolipoyl dehydrogenase: DLD; 2-oxoisovalerate dehydrogenase E2 component (dihydrolipoyl transacylase): DBT (112403657).
- 2-Oxobutanoate <=> (S)-2-Aminobutanoate. (S)-2-Aminobutanoate + 2-Oxoglutarate <=> 2-Oxobutanoate + L-Glutamate (R10991, EC 2.6.1.42). Catalysed by branched-chain amino acid aminotransferase: BCAT1, BCAT2.
- 2-Oxobutanoate <=> (S)-2-Aminobutanoate. L-Alanine + 2-Oxobutanoate <=> Pyruvate + (S)-2-Aminobutanoate (R10992, EC 2.6.1.44). Catalysed by alanine-glyoxylate transaminase / (R)-3-amino-2-methylpropionate-pyruvate transaminase: AGXT2 (112406009).
- (S)-3-Methyl-2-oxopentanoic acid => (S)-2-Methylbutanoyl-CoA. (S)-3-Methyl-2-oxopentanoic acid + CoA + NAD+ <=> (S)-2-Methylbutanoyl-CoA + CO2 + NADH + H+ (R03171, EC 1.2.1.25). Catalysed by 2-oxoisovalerate dehydrogenase E1 component subunit alpha: BCKDHA; 2-oxoisovalerate dehydrogenase E1 component subunit beta: BCKDHB; dihydrolipoyl dehydrogenase: DLD; 2-oxoisovalerate dehydrogenase E2 component (dihydrolipoyl transacylase): DBT.
- Oxaloacetate <=> L-Aspartate. L-Aspartate + 2-Oxoglutarate <=> Oxaloacetate + L-Glutamate (R00355, EC 2.6.1.1). Catalysed by aspartate aminotransferase, cytoplasmic: GOT1, GOT1L1; aspartate aminotransferase, mitochondrial: GOT2.
- 4-Methyl-2-oxopentanoate <=> L-Leucine. L-Leucine + 2-Oxoglutarate <=> 4-Methyl-2-oxopentanoate + L-Glutamate (R01090, EC 2.6.1.42). Catalysed by branched-chain amino acid aminotransferase: BCAT1, BCAT2.
- 4-Methyl-2-oxopentanoate => 3-Methylbutanoyl-CoA. 4-Methyl-2-oxopentanoate + CoA + NAD+ <=> 3-Methylbutanoyl-CoA + CO2 + NADH + H+ (R01651, EC 1.2.1.25). Catalysed by 2-oxoisovalerate dehydrogenase E1 component subunit alpha: BCKDHA; 2-oxoisovalerate dehydrogenase E1 component subunit beta: BCKDHB; dihydrolipoyl dehydrogenase: DLD; 2-oxoisovalerate dehydrogenase E2 component (dihydrolipoyl transacylase): DBT.
- L-Alanine <=> Pyruvate. L-Alanine + Glyoxylate <=> Pyruvate + Glycine (R00369, EC 2.6.1.44). Catalysed by alanine-glyoxylate transaminase / (R)-3-amino-2-methylpropionate-pyruvate transaminase: AGXT2; alanine-glyoxylate transaminase / serine-glyoxylate transaminase / serine-pyruvate transaminase: AGXT (112412320).
- Links 2-Oxo-5-methylthiopentanoic acid and Homomethionine. 2-Oxo-5-methylthiopentanoic acid + L-Amino acid <=> Homomethionine + 2-Oxo acid (R08622, EC 2.6.1.-). Catalysed by branched-chain amino acid aminotransferase: BCAT1, BCAT2.
- Links 2-Oxo-6-methylthiohexanoic acid and Dihomomethionine. 2-Oxo-6-methylthiohexanoic acid + L-Amino acid <=> Dihomomethionine + 2-Oxo acid (R08626, EC 2.6.1.-). Catalysed by branched-chain amino acid aminotransferase: BCAT1, BCAT2.

Modules complete in this genome
- Lysine degradation, lysine => saccharopine => acetoacetyl-CoA (M00032)
- Citrate cycle, first carbon oxidation, oxaloacetate => 2-oxoglutarate (M00010)
- Citrate cycle, second carbon oxidation, 2-oxoglutarate => oxaloacetate (M00011)
- Pyruvate oxidation, pyruvate => acetyl-CoA (M00307)
